888050.3 (emmamglass/ProbioticsAndWomensHealth): genome-scale metabolic model of Schaalia cardiffensis F0333
File 888050.3.sbml in the GitHub repository emmamglass/ProbioticsAndWomensHealth.

The model has 887 reactions, 972 metabolites and 611 genes. Metabolites by compartment: cytosol 927, extracellular 45.
The model file names no subsystems; reactions are grouped by the subsystem or pathway that their identifiers have in BiGG, VMH, KEGG or MetaCyc, so a group may be only a fragment of its pathway.

Subsystems (reactions, genes):
- Purine metabolism: 81, 76
- Reactions with no subsystem: 79, 72
- Exchange and demand reactions: 46, 0
- Pyrimidine metabolism: 42, 36
- Transport: 40, 0
- Fatty acid biosynthesis: 33, 9
- Glycolysis / Gluconeogenesis: 26, 33
- Cysteine and methionine metabolism: 24, 20
- Arginine and proline metabolism: 20, 22
- Glycine, serine and threonine metabolism: 19, 21
- Ubiquinone and other terpenoid-quinone biosynthesis: 18, 16
- Valine, leucine and isoleucine biosynthesis: 16, 9
- Glycerophospholipid metabolism: 15, 17
- Nicotinate and nicotinamide metabolism: 15, 19
- Phenylalanine, tyrosine and tryptophan biosynthesis: 15, 16
- Amino sugar and nucleotide sugar metabolism: 14, 16
- Pentose phosphate pathway: 14, 23
- One carbon pool by folate: 14, 9
- Alanine, aspartate and glutamate metabolism: 13, 18
- Starch and sucrose metabolism: 13, 14
- Terpenoid backbone biosynthesis: 13, 11
- Valine, leucine and isoleucine degradation: 12, 7
- Pantothenate and CoA biosynthesis: 12, 11
- Porphyrin and chlorophyll metabolism: 12, 16
- Citrate cycle (TCA cycle): 12, 17
- Folate biosynthesis: 12, 10
- Galactose metabolism: 11, 11
- Histidine metabolism: 11, 13
- Lysine biosynthesis: 11, 16
- Fructose and mannose metabolism: 11, 13
- Phenylalanine metabolism: 9, 16
- Thiamine metabolism: 9, 9
- Drug metabolism - other enzymes: 9, 10
- Fatty acid elongation: 7, 1
- Pyruvate metabolism: 6, 10
- Chlorocyclohexane and chlorobenzene degradation: 6, 2
- Pentose and glucuronate interconversions: 6, 5
- Peptidoglycan biosynthesis: 6, 9
- Methane metabolism: 6, 9
- Glucosinolate biosynthesis: 6, 1
- Vitamin B6 metabolism: 5, 4
- beta-Alanine metabolism: 5, 5
- Fatty Acid Degradation: 5, 4
- Streptomycin biosynthesis: 5, 7
- Glycerolipid metabolism: 5, 9
- Propanoate metabolism: 5, 8
- Glyoxylate and dicarboxylate metabolism: 5, 11
- Selenocompound metabolism: 5, 11
- Tyrosine metabolism: 5, 3
- Aminobenzoate degradation: 5, 4
- Riboflavin metabolism: 4, 5
- Glutathione metabolism: 4, 4
- Sulfur metabolism: 4, 3
- fatty acid beta-oxidation II (peroxisome): 3, 3
- Sphingolipid metabolism: 3, 4
- Lipopolysaccharide biosynthesis: 3, 3
- Biotin metabolism: 3, 3
- D-Glutamine and D-glutamate metabolism: 3, 4
- Inositol phosphate metabolism: 3, 2
- Lipoic acid metabolism: 3, 2
- phytyl diphosphate biosynthesis: 3, 1
- Primary bile acid biosynthesis: 3, 1
- Aminoacyl-tRNA biosynthesis: 2, 3
- molybdenum cofactor biosynthesis: 2, 8
- Taurine and hypotaurine metabolism: 2, 2
- D-Alanine metabolism: 2, 5
- Cyanoamino acid metabolism: 2, 1
- Phenylpropanoid biosynthesis: 2, 2
- Fluorobenzoate degradation: 2, 1
- Toluene degradation: 2, 1
- Tryptophan metabolism: 2, 2
- Carbon fixation in photosynthetic organisms: 2, 2
- Tropane, piperidine and pyridine alkaloid biosynthesis: 2, 1
- archaetidylserine and archaetidylethanolamine biosynthesis: 2, 0
- Clavulanic acid biosynthesis: 1, 1
- Butirosin and neomycin biosynthesis: 1, 1
- ribose phosphorylation: 1, 1
- pyruvate fermentation to acetate and lactate I: 1, 5
- C5-Branched dibasic acid metabolism: 1, 2
- superpathway of cytosolic glycolysis (plants), pyruvate dehydrogenase and TCA cycle: 1, 5
- Benzoate degradation: 1, 1
- lactose degradation II: 1, 1
- Chloroalkane and chloroalkene degradation: 1, 1
- unsaturated, even numbered fatty acid beta-oxidation: 1, 1
- Limonene and pinene degradation: 1, 2
- Caprolactam degradation: 1, 2
- Nitrogen metabolism: 1, 4
- superpathway of seleno-compound metabolism: 1, 1
- N-Glycan biosynthesis: 1, 3
- glycerol degradation V: 1, 6
- base-degraded thiamine salvage: 1, 1
- enterobacterial common antigen biosynthesis: 1, 2
- Biosynthesis of ansamycins: 1, 1
- Styrene degradation: 1, 1
- Ether lipid metabolism: 1, 1
- Polyketide sugar unit biosynthesis: 1, 1
- superpathway of (Kdo)2-lipid A biosynthesis: 1, 1
- L-lysine biosynthesis I: 1, 0
- L-proline biosynthesis II (from arginine): 1, 0
- iron reduction and absorption: 1, 0
- nitrogen fixation I (ferredoxin): 1, 0
- assimilatory sulfate reduction II: 1, 0
- nitrate reduction II (assimilatory): 1, 0
- nitrite-dependent anaerobic methane oxidation: 1, 0

Biomass reaction Biomass Reaction: 0.4 Protein biosynthesis + 0.15 RNA transcription + 0.05 DNA replication + 0.05 Lipid + 0.2 Cofactor Pool + 20 H2O + 20 ATP => Biomass + 20 ADP + 20 Phosphate